A KEGG organism pathway
Organism: Candidatus Tyloplasma litorale (Prokaryotes > Bacteria > Mycoplasmatota > Tyloplasma)
The steps and any description are KEGG's general ones. This genome's genes are matched to them by orthology.
Only part of this genome's gene assignments is listed here.

Reaction sequence 1 (genes listed for only part of it)
(1) IMP => N6-(1,2-Dicarboxyethyl)-AMP. GTP + IMP + L-Aspartate <=> GDP + Orthophosphate + N6-(1,2-Dicarboxyethyl)-AMP (R01135, EC 6.3.4.4). Catalysed by adenylosuccinate synthase: purA (TYPL_3340).
(2) N6-(1,2-Dicarboxyethyl)-AMP => AMP. N6-(1,2-Dicarboxyethyl)-AMP <=> Fumarate + AMP (R01083, EC 4.3.2.2). Catalysed by adenylosuccinate lyase: purB (TYPL_3320).
(3) AMP => ADP. ATP + AMP <=> 2 ADP (R00127, EC 2.7.4.3). Catalysed by adenylate kinase: adk (TYPL_0980).
(4) ADP => ATP. Reaction R00331.

Reaction sequence 2 (genes listed for only part of it)
(1) UMP <=> UDP. ATP + UMP <=> ADP + UDP (R00158, EC 2.7.4.22). Catalysed by uridylate kinase: pyrH (TYPL_3530).
(2) UDP <=> UTP. Reaction R00156.
(3) UTP => CTP. ATP + UTP + Ammonia <=> ADP + Orthophosphate + CTP (R00571, EC 6.3.4.2). Catalysed by CTP synthase: pyrG (TYPL_5000). Alternatively: ATP + UTP + L-Glutamine + H2O <=> ADP + Orthophosphate + CTP + L-Glutamate (R00573, EC 6.3.4.2). Catalysed by CTP synthase: pyrG.
(4) CTP <=> CDP. Reaction R00570.

Reaction sequence 3 (genes listed for only part of it)
(1) Tetrahydrofolate => 5,10-Methylenetetrahydrofolate. 5,10-Methylenetetrahydrofolate + Glycine + H2O <=> Tetrahydrofolate + L-Serine (R00945, EC 2.1.2.1). Catalysed by glycine hydroxymethyltransferase: glyA (TYPL_4940).
(2) 5,10-Methylenetetrahydrofolate <=> 5,10-Methenyltetrahydrofolate. 5,10-Methylenetetrahydrofolate + NADP+ <=> 5,10-Methenyltetrahydrofolate + NADPH (R01220, EC 1.5.1.5). Catalysed by methylenetetrahydrofolate dehydrogenase (NADP+) / methenyltetrahydrofolate cyclohydrolase: folD (TYPL_3120).
(3) 5,10-Methenyltetrahydrofolate <=> 10-Formyltetrahydrofolate. 5,10-Methenyltetrahydrofolate + H2O <=> 10-Formyltetrahydrofolate + H+ (R01655, EC 3.5.4.9). Catalysed by methylenetetrahydrofolate dehydrogenase (NADP+) / methenyltetrahydrofolate cyclohydrolase: folD.
(4) 10-Formyltetrahydrofolate => Tetrahydrofolate. Reaction R00943.

Further reactions
- L-Glutamate => L-Glutamyl-tRNA(Glu). tRNA(Glu) + L-Glutamate + ATP <=> L-Glutamyl-tRNA(Glu) + Diphosphate + AMP (R05578, EC 6.1.1.24). Catalysed by nondiscriminating glutamyl-tRNA synthetase: gltX (TYPL_5050).
- 5-Amino-6-(5'-phospho-D-ribitylamino)uracil => 5-Amino-6-(1-D-ribitylamino)uracil. 5-Amino-6-(5'-phospho-D-ribitylamino)uracil + H2O <=> 5-Amino-6-(1-D-ribitylamino)uracil + Orthophosphate (R07280, EC 3.1.3.104). Catalysed by 5-amino-6-(5-phospho-D-ribitylamino)uracil phosphatase: TYPL_2030.
- Riboflavin => FMN. ATP + Riboflavin <=> ADP + FMN (R00549, EC 2.7.1.26). Catalysed by riboflavin kinase / FMN adenylyltransferase: TYPL_3440.
- FMN => FAD. ATP + FMN <=> Diphosphate + FAD (R00161, EC 2.7.7.2). Catalysed by riboflavin kinase / FMN adenylyltransferase: TYPL_3440.
- Adenylyl-[sulfur-carrier protein] => Thiocarboxy-[sulfur-carrier protein]. [Enzyme]-S-sulfanylcysteine + Adenylyl-[sulfur-carrier protein] + Reduced acceptor <=> AMP + Thiocarboxy-[sulfur-carrier protein] + [Enzyme]-cysteine + Acceptor (R07461, EC 2.8.1.4). Catalysed by tRNA uracil 4-sulfurtransferase: thiI (TYPL_1030).
- Nicotinate D-ribonucleotide => Deamino-NAD+. ATP + Nicotinate D-ribonucleotide <=> Diphosphate + Deamino-NAD+ (R03005, EC 2.7.7.18). Catalysed by nicotinate-nucleotide adenylyltransferase: nadD (TYPL_2510).
- Deamino-NAD+ => NAD+. ATP + Deamino-NAD+ + Ammonia <=> AMP + Diphosphate + NAD+ (R00189, EC 6.3.1.5). Catalysed by NAD+ synthase: TYPL_2730.
- D-Fructose 6-phosphate => D-Mannose 6-phosphate. D-Mannose 6-phosphate <=> D-Fructose 6-phosphate (R00772, EC 5.3.1.8). Catalysed by mannose-6-phosphate isomerase: pmi (TYPL_0930).
- Dihydrofolate <=> Tetrahydrofolate. Tetrahydrofolate + NAD+ <=> Dihydrofolate + NADH + H+ (R00936, EC 1.5.1.3). Catalysed by dihydrofolate reductase: folA (TYPL_0870).
- Dihydrofolate <=> Tetrahydrofolate. Tetrahydrofolate + NADP+ <=> Dihydrofolate + NADPH + H+ (R00939, EC 1.5.1.3). Catalysed by dihydrofolate reductase: folA.
- D-Glucose 1-phosphate => UDP-glucose. UTP + D-Glucose 1-phosphate <=> Diphosphate + UDP-glucose (R00289, EC 2.7.7.9). Catalysed by UTP--glucose-1-phosphate uridylyltransferase: galU (TYPL_3630).
- UDP-glucose => UDP-glucuronate. UDP-glucose + H2O + 2 NAD+ <=> UDP-glucuronate + 2 NADH + 2 H+ (R00286, EC 1.1.1.22). Catalysed by UDPglucose 6-dehydrogenase: rkpK (TYPL_4390).
- Dephospho-CoA => CoA. ATP + Dephospho-CoA <=> ADP + CoA (R00130, EC 2.7.1.24). Catalysed by dephospho-CoA kinase: TYPL_1070.
- Dihydrofolate <=> Folate. Dihydrofolate + NAD+ <=> Folate + NADH + H+ (R02235, EC 1.5.1.3). Catalysed by dihydrofolate reductase: folA.
- Folate => Tetrahydrofolate. Tetrahydrofolate + 2 NAD+ <=> Folate + 2 NADH + 2 H+ (R00937, EC 1.5.1.3). Catalysed by dihydrofolate reductase: folA.
- Folate => Tetrahydrofolate. Tetrahydrofolate + 2 NADP+ <=> Folate + 2 NADPH + 2 H+ (R00940, EC 1.5.1.3). Catalysed by dihydrofolate reductase: folA.
- Dihydrofolate <=> Folate. Dihydrofolate + NADP+ <=> Folate + NADPH + H+ (R02236, EC 1.5.1.3). Catalysed by dihydrofolate reductase: folA.
- L-Methionine => S-Adenosyl-L-methionine. Orthophosphate + Diphosphate + S-Adenosyl-L-methionine <=> ATP + L-Methionine + H2O (R00177, EC 2.5.1.6). Catalysed by S-adenosylmethionine synthetase: metK (TYPL_2330).
- 7,8-Dihydrobiopterin => Tetrahydrobiopterin. Tetrahydrobiopterin + NADP+ <=> 7,8-Dihydrobiopterin + NADPH + H+ (R11765, EC 1.5.1.3). Catalysed by dihydrofolate reductase: folA.

This pathway is Biosynthesis of cofactors - Candidatus Tyloplasma litorale.
KEGG pathway tll01240
Class: Pathway map
